GCA_900637515.1 (dienerlab/2026_strain_course): IMPSYN-HIGH-HCO3
Organism: an organism or community that the file does not name
5 reactions and 3 genes.

1. N6-(1,2-dicarboxyethyl)AMP AMP-lyase (fumarate-forming) (rxn00800_c0), EC 4.3.2.2
   Adenylosuccinate ⇌ AMP + Fumarate  (cytosol)
   Genes: LR134375_1_1835

2. 1-(5'-Phosphoribosyl)-5-amino-4-(N-succinocarboxamide)-imidazole AMP-lyase (rxn03136_c0), EC 4.3.2.2
   SAICAR ⇌ H+ + Fumarate + AICAR  (cytosol)
   Genes: LR134375_1_1835

3. 10-Formyltetrahydrofolate:5'-phosphoribosyl-5-amino-4-imidazolecarboxamide formyltransferase (rxn03137_c0), EC 2.1.2.3
   10-Formyltetrahydrofolate + AICAR ⇌ Tetrahydrofolate + FAICAR  (cytosol)
   Genes: LR134375_1_342

4. IMP 1,2-hydrolase (decyclizing) (rxn00832_c0), EC 3.5.4.10
   H2O + IMP ⇌ FAICAR  (cytosol)
   Genes: LR134375_1_342

5. 1-(5-Phosphoribosyl)-5-amino-4-carboxyimidazole:L-aspartate ligase (ADP-forming) (rxn03147_c0), EC 6.3.2.6
   ATP + L-Aspartate + 5'-Phosphoribosyl-4-carboxy-5-aminoimidazole → Phosphate + H+ + ADP + SAICAR  (cytosol)
   Genes: LR134375_1_338